Cell Envelope Biosynthesis in an organism or community that the file does not name
Subsystem of bin29.mdl (vicru93/Community-scale-metabolic-modelling-in-AD), a genome-scale metabolic model of an organism or community that the file does not name. It holds 7 reactions and 6 genes.
The model file names no subsystems; reactions are grouped by the subsystem or pathway that their identifiers have in BiGG, VMH, KEGG or MetaCyc, so a group may be only a fragment of its pathway.

1. acyl-[acyl-carrier-protein] synthetase  (n-C16:1), EC 6.2.1.20
   ATP + ACP + hexadecenoate => PPi + AMP + 2 H+ + Hexadecenoyl-ACP  (cytosol)
   Genes: bin29.fa_assembly.RAST.CDS.1601 and bin29.fa_assembly.RAST.CDS.1601_mRNA

2. 3-hydroxyacyl-[acyl-carrier-protein] dehydratase (n-C12:1), EC 4.2.1.61
   (R)-3-hydroxy-cis-dodec-5-enoyl-[acyl-carrier protein] <=> H2O + trans-3-cis-5-dodecenoyl-[acyl-carrier protein]  (cytosol)
   Genes: bin29.fa_assembly.RAST.CDS.927 and bin29.fa_assembly.RAST.CDS.927_mRNA

3. laurate-[acyl-carrier-protein] ligase, EC 6.2.1.20
   ATP + ddca + ACP => PPi + AMP + H+ + Dodecanoyl-ACP  (cytosol)
   Genes: bin29.fa_assembly.RAST.CDS.1601 and bin29.fa_assembly.RAST.CDS.1601_mRNA

4. 3-hydroxyacyl-[acyl-carrier-protein] dehydratase (n-C18:0), EC 4.2.1.61
   R-3-Hydroxyoctadecanoyl-acyl-carrierprotein- <=> H2O + trans-octadec-2-enoyl-[acyl-carrier protein]  (cytosol)
   Genes: bin29.fa_assembly.RAST.CDS.927 and bin29.fa_assembly.RAST.CDS.927_mRNA

5. enoyl-[acyl-carrier-protein] reductase (NADH) (n-C18:0), EC 1.3.1.9
   NADH + H+ + trans-octadec-2-enoyl-[acyl-carrier protein] <=> NAD + Octadecanoyl-ACP  (cytosol)
   Genes: bin29.fa_assembly.RAST.CDS.2549_mRNA and bin29.fa_assembly.RAST.CDS.2549

6. acyl-[acyl-carrier-protein] synthetase  (n-C14:1), EC 6.2.1.20
   ATP + ACP + tetradecenoate => PPi + AMP + 2 H+ + Tetradecenoyl-ACP  (cytosol)
   Genes: bin29.fa_assembly.RAST.CDS.1601 and bin29.fa_assembly.RAST.CDS.1601_mRNA

7. 3-hydroxyacyl-[acyl-carrier-protein] dehydratase (n-C14:1), EC 4.2.1.61
   (R)-3-hydroxy-cis-myristol-7-eoyl-[acyl-carrier protein] <=> H2O + trans-3-cis-7-myristoleoyl-[acyl-carrier protein]  (cytosol)
   Genes: bin29.fa_assembly.RAST.CDS.927 and bin29.fa_assembly.RAST.CDS.927_mRNA

Genes: bin29.fa_assembly.RAST.CDS.1601, bin29.fa_assembly.RAST.CDS.1601_mRNA, bin29.fa_assembly.RAST.CDS.927, bin29.fa_assembly.RAST.CDS.927_mRNA, bin29.fa_assembly.RAST.CDS.2549_mRNA, bin29.fa_assembly.RAST.CDS.2549